Path2Models BMID000000141426: Reactions with no subsystem (part 1 of 6)
Organism: Shewanella denitrificans (strain OS217 / ATCC BAA-1090 / DSM 15013)
765 reactions and 463 genes.

- 2 H2O + formaldehyde <=> methanol + hydrogen peroxide in the intracellular. methanol:hydrogen-peroxide oxidoreductase (EC 1.11.1.21, 1.11.1.6, 1.11.1.7), encoded by Sden_1384. KEGG R00602.
- methanol + peptidyl-glutamate <=> a protein-L-glutamate--O5-methyl-ester + H2O in the intracellular. MNXR62022_i (EC 3.1.1.61), encoded by MetaCyc_GHKQ_1390_MONOMER or MetaCyc_GHKQ_3414_MONOMER.
- S-adenosyl-L-methionine + peptidyl-glutamate <=> a protein-L-glutamate--O5-methyl-ester + S-adenosyl-L-homocysteine in the intracellular. MNXR61903_i (EC 2.1.1.80), encoded by MetaCyc_GHKQ_1345_MONOMER or MetaCyc_GHKQ_3412_MONOMER.
- H(+) + S-adenosyl-L-homocysteine + ubiquinol-9 <=> S-adenosyl-L-methionine + 3-demethylubiquinol-9 in the intracellular. MNXR35271_i (EC 2.1.1.64), no gene assigned.
- H(+) + S-adenosyl-L-homocysteine + ubiquinol-6 <=> S-adenosyl-L-methionine + 3-demethylubiquinol-6 in the intracellular. MNXR13760_i (EC 2.1.1.64), encoded by MetaCyc_GHKQ_2022_MONOMER.
- S-adenosyl-L-homocysteine + a methylated ribosomal protein L11 <=> S-adenosyl-L-methionine + a non-methylated ribosomal protein L11 in the intracellular. MNXR24277_i, encoded by MetaCyc_GHKQ_468_MONOMER.
- H(+) + biotin + 2 5'-deoxyadenosine + 2 L-methionine zwitterion + an unsulfurated sulfur acceptor <=> dethiobiotin(1-) + 2 S-adenosyl-L-methionine + S-sulfanyl-[acceptor] in the intracellular. MNXR49040_i (EC 2.8.1.6), encoded by MetaCyc_GHKQ_1718_MONOMER.
- an L-cysteine desulfurase + S-sulfanyl-[acceptor] <=> an [L-cysteine desulfurase]-S-sulfanyl-L-cysteine + a sulfur acceptor in the intracellular. MNXR49618_i, encoded by MetaCyc_GHKQ_1515_MONOMER.
- a carboxy-adenylated small subunit of molybdopterin synthase + an [L-cysteine desulfurase]-S-sulfanyl-L-cysteine <=> a thiocarboxylated small subunit of molybdopterin synthase + AMP + an L-cysteine desulfurase in the intracellular. MNXR22178_i (EC 2.8.1.11), no gene assigned.
- 2 a small subunit of molybdopterin synthase + molybdopterin(3-) <=> 2 a thiocarboxylated small subunit of molybdopterin synthase + precursor Z + H2O in the intracellular. MNXR63500_i (EC 2.8.1.12), encoded by MetaCyc_GHKQ_107_MONOMER.
- diphosphate(3-) + precursor Z <=> GTP in the intracellular. MNXR9544_i (EC 4.1.99.18), encoded by MetaCyc_GHKQ_104_MONOMER.
- L-cysteine zwitterion + an L-cysteine desulfurase <=> L-alanine zwitterion + an [L-cysteine desulfurase]-S-sulfanyl-L-cysteine in the intracellular. MNXR24160_i (EC 2.8.1.7), encoded by MetaCyc_GHKQ_1515_MONOMER.
- AMP + an L-cysteine desulfurase + a thiocarboxy-adenylated-[ThiS-Protein] <=> an [L-cysteine desulfurase]-S-sulfanyl-L-cysteine + a carboxy-adenylated-[ThiS sulfur-carrier protein] in the intracellular. MNXR22265_i, no gene assigned.
- a ThiI sulfur-carrier protein + AMP + a thiocarboxy-adenylated-[ThiS-Protein] <=> a [ThiI sulfur-carrier protein]-S-sulfanylcysteine + a carboxy-adenylated-[ThiS sulfur-carrier protein] in the intracellular. MNXR24016_i, no gene assigned.
- L-cysteine zwitterion + a [ThiI sulfur-carrier protein]-L-cysteine <=> a [ThiI sulfur-carrier protein]-S-sulfanylcysteine + L-alanine zwitterion in the intracellular. MNXR49832_i (EC 2.8.1.7), encoded by MetaCyc_GHKQ_1515_MONOMER.
- H(+) + a pimelyl-[acp] + L-alanine zwitterion <=> 8-amino-7-oxononanoic acid zwitterion + CO(2) + holo-[acyl-carrier protein] in the intracellular. MNXR37414_i (EC 2.3.1.47), encoded by MetaCyc_GHKQ_1719_MONOMER.
- H(+) + holo-[acyl-carrier protein] + malonyl-CoA <=> CoA + a malonyl-[acp] in the intracellular. MNXR62017_i (EC 2.3.1.39), encoded by MetaCyc_GHKQ_2370_MONOMER or MetaCyc_GHKQ_3125_MONOMER.
- CO(2) + a 3-oxo-myristoyl-[acp] + holo-[acyl-carrier protein] <=> a dodecanoyl-[acp] + a malonyl-[acp] in the intracellular. MNXR37884_i (EC 2.3.1.41), encoded by MetaCyc_GHKQ_1412_MONOMER or MetaCyc_GHKQ_1424_MONOMER or MetaCyc_GHKQ_2371_MONOMER or MetaCyc_GHKQ_2606_MONOMER or MetaCyc_GHKQ_3229_MONOMER or MetaCyc_GHKQ_3230_MONOMER.
- CO(2) + a 3-oxo-octanoyl-[acp] + holo-[acyl-carrier protein] <=> a malonyl-[acp] + a hexanoyl-[acp] in the intracellular. MNXR37881_i (EC 2.3.1.41), encoded by MetaCyc_GHKQ_1412_MONOMER or MetaCyc_GHKQ_1424_MONOMER or MetaCyc_GHKQ_2371_MONOMER or MetaCyc_GHKQ_2606_MONOMER or MetaCyc_GHKQ_3229_MONOMER or MetaCyc_GHKQ_3230_MONOMER.
- CoA + CO(2) + a 3-oxo-behenoyl-[acp] <=> icosanoyl-CoA(4-) + a malonyl-[acp] in the intracellular. MNXR24531_i (EC 2.3.1.41), encoded by MetaCyc_GHKQ_1539_MONOMER or MetaCyc_GHKQ_2367_MONOMER or MetaCyc_GHKQ_2728_MONOMER or MetaCyc_GHKQ_1412_MONOMER or MetaCyc_GHKQ_1424_MONOMER or MetaCyc_GHKQ_2371_MONOMER or MetaCyc_GHKQ_2606_MONOMER or MetaCyc_GHKQ_3229_MONOMER or MetaCyc_GHKQ_3230_MONOMER.
- CO(2) + a 3-oxo-decanoyl-[acp] + holo-[acyl-carrier protein] <=> an octanoyl-[acp] + a malonyl-[acp] in the intracellular. MNXR37882_i (EC 2.3.1.41), encoded by MetaCyc_GHKQ_1412_MONOMER or MetaCyc_GHKQ_1424_MONOMER or MetaCyc_GHKQ_2371_MONOMER or MetaCyc_GHKQ_2606_MONOMER or MetaCyc_GHKQ_3229_MONOMER or MetaCyc_GHKQ_3230_MONOMER.
- H(+) + NADH(2-) + a trans oct-2-enoyl-[acp] <=> an octanoyl-[acp] + NAD(+) in the intracellular. MNXR23950_i (EC 1.3.1.9), no gene assigned.
- H(+) + an octanoyl-[acp] + malonyl-CoA <=> CoA + CO(2) + a 3-oxo-decanoyl-[acp] in the intracellular. MNXR63794_i (EC 2.3.1.41), encoded by MetaCyc_GHKQ_1539_MONOMER or MetaCyc_GHKQ_2367_MONOMER or MetaCyc_GHKQ_2728_MONOMER or MetaCyc_GHKQ_1412_MONOMER or MetaCyc_GHKQ_1424_MONOMER or MetaCyc_GHKQ_2371_MONOMER or MetaCyc_GHKQ_2606_MONOMER or MetaCyc_GHKQ_3229_MONOMER or MetaCyc_GHKQ_3230_MONOMER.
- H(+) + NADPH + a 3-oxo-decanoyl-[acp] <=> NADP(+) + an (R)-3-hydroxydecanoyl-[acp] in the intracellular. MNXR23871_i (EC 1.1.1.100), encoded by MetaCyc_GHKQ_2369_MONOMER.
- H2O + a trans-Δ2-decenoyl-[acp] <=> an (R)-3-hydroxydecanoyl-[acp] in the intracellular. MNXR20342_i (EC 4.2.1.59), no gene assigned.
- H(+) + NADPH + precorrin-6A <=> NADP(+) + precorrin-6B in the intracellular. MNXR32099_i (EC 1.3.1.54), no gene assigned.
- H(+) + NADPH + 3-oxo-docosapentaenoyl-CoA <=> NADP(+) + 3-hydroxy-docosapentaenoyl-CoA in the intracellular. MNXR62989_i (EC 1.1.1.100), encoded by MetaCyc_GHKQ_2369_MONOMER or MetaCyc_GHKQ_2010_MONOMER.
- H(+) + NADPH + an oxidized electron acceptor <=> AH2 + NADP(+) in the intracellular. NADPH:acceptor oxidoreductase (EC 1.6.99.1, 1.6.99.6), encoded by MetaCyc_GHKQ_1865_MONOMER. KEGG R00282.
- AH2 + fumarate(2-) <=> succinate(2-) + an oxidized electron acceptor in the intracellular. succinate:acceptor oxidoreductase (EC 1.3.99.1), encoded by Sden_2184 or Sden_2185 or Sden_2186 or Sden_2187 or MetaCyc_GHKQ_2262_MONOMER or MetaCyc_GHKQ_2263_MONOMER or MetaCyc_GHKQ_2260_MONOMER or MetaCyc_GHKQ_2261_MONOMER. KEGG R00412.
- 2 H(+) + 3 AH2 + heme b + 3 dioxygen <=> Fe(2+) + 3 H2O + biliverdin(2-) + carbon monoxide + 3 an oxidized electron acceptor in the intracellular. MNXR61977_i (EC 1.14.99.3), encoded by MetaCyc_GHKQ_225_MONOMER.
- CoA + a [methyl-Co(III) corrinoid Fe-S protein] + carbon monoxide <=> acetyl-CoA(4-) + a [Co(I) corrinoid Fe-S protein] in the intracellular. MNXR61853_i (EC 2.3.1.169), encoded by MetaCyc_GHKQ_2120_MONOMER.
- CoA + pyruvate + NAD(+) <=> NADH(2-) + CO(2) + acetyl-CoA(4-) in the intracellular. pyruvate:NAD+ 2-oxidoreductase (CoA-acetylating) (EC 1.2.1.-, 1.2.1.51, 1.2.4.1, 1.8.1.4, 2.3.1.12), encoded by Sden_2406 or Sden_3381 or Sden_3382 or Sden_3383 or MetaCyc_GHKQ_3496_MONOMER. KEGG R00209.
- CoA + β-ketovaleryl-CoA <=> acetyl-CoA(4-) + propanoyl-CoA in the intracellular. MNXR62625_i (EC 2.3.1.9), encoded by MetaCyc_GHKQ_2016_MONOMER.
- CoA + 2-methylacetoacetyl-CoA(4-) <=> acetyl-CoA(4-) + propanoyl-CoA in the intracellular. MNXR62028_i (EC 2.3.1.9), encoded by MetaCyc_GHKQ_2016_MONOMER.
- H(+) + NADH(2-) + bicarbonate + propanoyl-CoA <=> CoA + H2O + 2-methyl-3-oxopropanoate + NAD(+) in the intracellular. MNXR61460_i (EC 1.2.1.27), encoded by MetaCyc_GHKQ_2015_MONOMER.
- H2O + prop-2-ynal + NAD(+) <=> 2 H(+) + NADH(2-) + propynoate in the intracellular. 2-Propyn-1-al:NAD+ oxidoreductase (EC 1.2.1.3), encoded by Sden_2339. KEGG R02940.
- CoA + 2-oxoglutarate + NAD(+) <=> NADH(2-) + CO(2) + succinyl-CoA(5-) in the intracellular. 2-Oxoglutarate dehydrogenase complex (EC 1.2.1.52, 1.2.4.2, 1.8.1.4, 2.3.1.61), encoded by Sden_2182 or Sden_2183 or Sden_3381. KEGG R08549.
- H(+) + 3-methyl-2-oxobutanoate + Enzyme N6-(lipoyl)lysine <=> CO(2) + [Dihydrolipoyllysine-residue (2-methylpropanoyl)transferase] S-(2-methylpropanoyl)dihydrolipoyllysine in the intracellular. 3-methyl-2-oxobutanoate:[dihydrolipoyllysine-residue (2-methylpropanoyl)transferase] lipoyllysine 2-oxidoreductase (decarboxylating, acceptor-2-methylpropanoylating) (EC 1.2.4.4), encoded by Sden_1786 or Sden_1787 or Sden_3017. KEGG R01701.
- H(+) + (S)-3-methyl-2-oxovalerate + Enzyme N6-(lipoyl)lysine <=> CO(2) + [Dihydrolipoyllysine-residue (2-methylpropanoyl)transferase] S-(2-methylbutanoyl)dihydrolipoyllysine in the intracellular. (S)-3-Methyl-2-oxopentanoate:[dihydrolipoyllysine-residue (2-methylpropanoyl)transferase] lipoyllysine 2-oxidoreductase (decarboxylating, acceptor-2-methylpropanoylating) (EC 1.2.4.4), encoded by Sden_1786 or Sden_1787 or Sden_3017. KEGG R04225.
- H(+) + 4-methyl-2-oxopentanoate + Enzyme N6-(lipoyl)lysine <=> CO(2) + [Dihydrolipoyllysine-residue (2-methylpropanoyl)transferase] S-(3-methylbutanoyl)dihydrolipoyllysine in the intracellular. 4-methyl-2-oxopentanoate:[dihydrolipoyllysine-residue (2-methylpropanoyl)transferase] lipoyllysine 2-oxidoreductase (decarboxylating, acceptor-2-methylpropanoylating) (EC 1.2.4.4), encoded by Sden_1786 or Sden_1787 or Sden_3017. KEGG R01702.
- 2 H(+) + 2-oxoglutarate + Enzyme N6-(lipoyl)lysine <=> CO(2) + [Dihydrolipoyllysine-residue succinyltransferase] S-succinyldihydrolipoyllysine in the intracellular. 2-oxoglutarate:[dihydrolipoyllysine-residue succinyltransferase]-lipoyllysine 2-oxidoreductase (decarboxylating, acceptor-succinylating) (EC 1.2.4.2), encoded by Sden_2182 or Sden_2183 or Sden_3381. KEGG R01700.
- NAD(+) + (2R,3S)-3-isopropylmalate(2-) <=> NADH(2-) + CO(2) + 4-methyl-2-oxopentanoate in the intracellular. RXN-13158.c (EC 1.1.1.85), encoded by Sden_0335 or MetaCyc_GHKQ_349_MONOMER. KEGG R10052.
- H(+) + 4-methyl-2-oxopentanoate + an [apo BCAA dehydrogenase E2 protein] N6-lipoyl-L-lysine <=> a [apo BCAA dehydrogenase E2 protein] N6-S-[3-methylbutanoyl]dihydrolipoyl-L-lysine + CO(2) in the intracellular. MNXR61998_i (EC 1.2.4.4), encoded by MetaCyc_GHKQ_1849_MONOMER.
- a [apo BCAA dehydrogenase E2 protein] N6-S-[3-methylbutanoyl]dihydrolipoyl-L-lysine + CoA <=> an [apo BCAA dehydrogenase E2 protein] N6-dihydrolipoyl-L-lysine + isovaleryl-CoA in the intracellular. MNXR61993_i (EC 2.3.1.168), no gene assigned.
- isobutyryl-CoA + an [apo BCAA dehydrogenase E2 protein] N6-dihydrolipoyl-L-lysine <=> an [apo BCAA dehydrogenase E2 protein] N6-S-[2-methylpropanoyl]dihydrolipoyl-L-lysine + CoA in the intracellular. MNXR19382_i (EC 2.3.1.168), no gene assigned.
- H(+) + 3-methyl-2-oxobutanoate + an [apo BCAA dehydrogenase E2 protein] N6-lipoyl-L-lysine <=> an [apo BCAA dehydrogenase E2 protein] N6-S-[2-methylpropanoyl]dihydrolipoyl-L-lysine + CO(2) in the intracellular. MNXR61463_i (EC 1.2.4.4), encoded by MetaCyc_GHKQ_1849_MONOMER.
- H(+) + pyruvate <=> CO(2) + acetaldehyde in the intracellular. pyruvate carboxy-lyase (acetaldehyde-forming) (EC 4.1.1.1, 4.1.1.7, 4.1.1.72, 4.1.1.74, 4.1.1.82), encoded by MetaCyc_GHKQ_3166_MONOMER. KEGG R00224.
- ethanol + L-glutamine residue <=> an ubiquinol + acetaldehyde in the intracellular. MNXR62271_i (EC 1.1.5.5), encoded by MetaCyc_GHKQ_2073_MONOMER.
- (S)-dihydroorotate + L-glutamine residue <=> an ubiquinol + orotate in the intracellular. MNXR63948_i (EC 1.3.5.2, 1.3.99.11), encoded by MetaCyc_GHKQ_1792_MONOMER.
- L-glutamine residue + sn-glycerol 3-phosphate(2-) <=> an ubiquinol + glycerone phosphate in the intracellular. MNXR63900_i (EC 1.1.5.3), no gene assigned.
- succinate(2-) + L-glutamine residue <=> an ubiquinol + fumarate(2-) in the intracellular. MNXR64189_i (EC 1.3.5.1), encoded by MetaCyc_GHKQ_2262_MONOMER or MetaCyc_GHKQ_2263_MONOMER.
- 2 a reduced c-type cytochrome + L-glutamine residue <=> an ubiquinol + 2 ferricytochrome c in the intracellular. MNXR61449_i (EC 1.10.2.2), encoded by MetaCyc_GHKQ_3311_MONOMER.
- 4 H(+) + 2 H2O + 2 L-glutamine residue <=> 4 H(+) + 2 an ubiquinol + dioxygen in the intracellular. MNXR63906_i (EC 1.10.3.-), encoded by MetaCyc_GHKQ_1316_MONOMER or MetaCyc_GHKQ_1317_MONOMER.
- 5 H(+) + 2 H2O + 2 L-glutamine residue <=> 5 H(+) + 2 an ubiquinol + dioxygen in the intracellular. MNXR62587_i (EC 1.10.3.10, 1.10.3.11), encoded by MetaCyc_GHKQ_1316_MONOMER or MetaCyc_GHKQ_1317_MONOMER.
- a reduced electron-transfer flavoprotein + L-glutamine residue <=> an ubiquinol + an oxidized electron-transfer flavoprotein in the intracellular. MNXR61470_i (EC 1.5.5.1), encoded by MetaCyc_GHKQ_103_MONOMER.
- H(+) + NADH(2-) + L-glutamine residue <=> an ubiquinol + NAD(+) in the intracellular. MNXR63912_i (EC 1.6.5.3, 1.6.5.9), encoded by MetaCyc_GHKQ_1165_MONOMER.
- 5 H(+) + NADH(2-) + L-glutamine residue <=> 4 H(+) + an ubiquinol + NAD(+) in the intracellular. MNXR62045_i (EC 1.6.5.3), encoded by MetaCyc_GHKQ_1165_MONOMER.
- H2O + pyruvate + L-glutamine residue <=> CO(2) + an ubiquinol + acetate in the intracellular. MNXR62394_i (EC 1.2.5.1), encoded by MetaCyc_GHKQ_3496_MONOMER.
- H(+) + an ubiquinol + S-adenosyl-L-homocysteine <=> S-adenosyl-L-methionine + a demethylated ubiquinol in the intracellular. MNXR21696_i (EC 2.1.1.64), encoded by MetaCyc_GHKQ_2022_MONOMER.
- S-adenosyl-L-homocysteine + a protein c-terminal s-farnesyl-l-cysteine methyl ester <=> S-adenosyl-L-methionine + a protein c-terminal S-farnesyl-L-cysteine in the intracellular. MNXR19339_i (EC 2.1.1.100), encoded by MetaCyc_GHKQ_3044_MONOMER.
- H(+) + S-adenosyl-L-homocysteine + N1-methylguanine9 in tRNA <=> guanine9 in tRNA + S-adenosyl-L-methionine in the intracellular. MNXR57541_i (EC 2.1.1.221), encoded by MetaCyc_GHKQ_2855_MONOMER.
- H(+) + S-adenosyl-L-homocysteine + N1-methylguanine37 in tRNA <=> guanine37 in tRNA + S-adenosyl-L-methionine in the intracellular. MNXR57540_i (EC 2.1.1.228), encoded by MetaCyc_GHKQ_2855_MONOMER.
- precorrin-7: C44H52N4O14 + S-adenosyl-L-methionine <=> precorrin-8X(7-) + S-adenosyl-L-homocysteine + 2 H(+) in the intracellular. RXN-13826, no gene assigned.
- precorrin-6B + S-adenosyl-L-methionine <=> precorrin-7: C44H52N4O14 + S-adenosyl-L-homocysteine + CO(2) + 3 H(+) in the intracellular. RXN-13824, no gene assigned.
- H(+) + S-adenosyl-L-homocysteine + acetate + precorrin-6A <=> precorrin-5(8-) + S-adenosyl-L-methionine + H2O in the intracellular. MNXR32316_i (EC 2.1.1.152), no gene assigned.
- 2 H(+) + precorrin-4(8-) + S-adenosyl-L-homocysteine <=> S-adenosyl-L-methionine + precorrin-3B in the intracellular. MNXR36765_i (EC 2.1.1.131), no gene assigned.
- H2O + NAD(+) + precorrin-3B <=> H(+) + NADH(2-) + precorrin-3A(7-) + dioxygen in the intracellular. MNXR37261_i (EC 1.14.13.83), no gene assigned.
- H(+) + NADH(2-) + (5-hydroxyindol-3-yl)acetaldehyde <=> NAD(+) + 5-hydroxytryptophol in the intracellular. MNXR21032_i (EC 1.1.1.1), encoded by MetaCyc_GHKQ_2073_MONOMER.
- H(+) + NADH(2-) + bicarbonate + propanoyl-CoA <=> CoA + H2O + NAD(+) + (S)-methylmalonate semialdehyde in the intracellular. MNXR62331_i (EC 1.2.1.27), no gene assigned.
- (R)-methylmalonate-semialdehyde <=> (S)-methylmalonate semialdehyde in the intracellular. RXN-14056, no gene assigned.
- H(+) + NADH(2-) + L-ribulose <=> NAD(+) + L-arabinitol in the intracellular. MNXR335_i (EC 1.1.1.13), encoded by MetaCyc_GHKQ_639_MONOMER or MetaCyc_GHKQ_2843_MONOMER.
- 3 H(+) + 2 NADH(2-) + L-histidine zwitterion <=> L-histidinol(1+) + H2O + 2 NAD(+) in the intracellular. L-Histidinol:NAD+ oxidoreductase (EC 1.1.1.23), encoded by MetaCyc_GHKQ_1676_MONOMER. KEGG R01158.
- CoA + 3-methyl-2-oxobutanoate + NAD(+) <=> NADH(2-) + CO(2) + isobutyryl-CoA in the intracellular. 3-methyl-2-oxobutanoate:NAD+ oxidoreductase (CoA-mehtylpropanoylating) (EC 1.2.1.25), encoded by MetaCyc_GHKQ_1850_MONOMER. KEGG R01210.
- H(+) + a 2-oxocarboxylate <=> CO(2) + aldehyde in the intracellular. 2-oxo-acid carboxy-lyase (aldehyde-forming) (EC 4.1.1.1), encoded by MetaCyc_GHKQ_3166_MONOMER. KEGG R00636.
- a primary alcohol + an oxidized azurin <=> aldehyde + a reduced azurin in the intracellular. alcohol:azurin oxidoreductase (EC 1.1.9.1), encoded by MetaCyc_GHKQ_2073_MONOMER. KEGG R09480.
- 2 an oxidized cytochrome cL + a primary alcohol <=> 2 a reduced cytochrome cL + aldehyde in the intracellular. MNXR37386_i (EC 1.1.2.7), encoded by MetaCyc_GHKQ_2073_MONOMER.
- H2O + aldehyde + NADP(+) <=> 2 H(+) + NADPH + fatty acid anion in the intracellular. aldehyde:NADP+ oxidoreductase (EC 1.2.1.4, 1.2.1.5), encoded by MetaCyc_GHKQ_1007_MONOMER. KEGG R00634.
- H2O + N-acyl-L-aspartic acid <=> L-aspartate(1-) + fatty acid anion in the intracellular. N-Acyl-L-aspartate amidohydrolase (EC 3.5.1.15), encoded by MetaCyc_GHKQ_2740_MONOMER. KEGG R00546.
- H2O + fatty aldehyde + NAD(+) <=> H(+) + NADH(2-) + fatty acid anion in the intracellular. MNXR63220_i (EC 1.2.1.3), encoded by MetaCyc_GHKQ_2417_MONOMER or MetaCyc_GHKQ_3143_MONOMER.
- H(+) + fatty acid anion + a primary alcohol <=> carboxylic ester + H2O in the intracellular. Carboxylic-ester hydrolase (EC 3.1.1.1), encoded by MetaCyc_GHKQ_2214_MONOMER or MetaCyc_GHKQ_3893_MONOMER. KEGG R00630.
- H(+) + NADH(2-) + an oxidized electron acceptor <=> AH2 + NAD(+) in the intracellular. NADH:acceptor oxidoreductase (EC 1.6.99.3, 1.6.99.5), encoded by MetaCyc_GHKQ_1165_MONOMER or MetaCyc_GHKQ_2813_MONOMER. KEGG R00281.
- 2 H(+) + 2-iminoacetate + 5'-deoxyadenosine + L-methionine zwitterion + 4-methylphenol + an oxidized electron acceptor <=> S-adenosyl-L-methionine + AH2 + L-tyrosine zwitterion in the intracellular. MNXR57578_i (EC 4.1.99.19), encoded by MetaCyc_GHKQ_1838_MONOMER.
- H2O + hydroxylamine + an oxidized electron acceptor <=> NH4(+) + AH2 + dioxygen in the intracellular. ammonia monooxygenase (EC 1.14.99.39), no gene assigned. KEGG R09519.
- H2O + 3-demethylubiquinol-8 + an oxidized electron acceptor <=> 5-methoxy-2-methyl-3-octaprenylhydroquinone + AH2 + dioxygen in the intracellular. MNXR62055_i (EC 1.14.-.-), encoded by MetaCyc_GHKQ_842_MONOMER.
- H(+) + 5-methoxy-2-methyl-3-octaprenylhydroquinone + S-adenosyl-L-homocysteine <=> S-adenosyl-L-methionine + 6-methoxy-2-octaprenylhydroquinone in the intracellular. MNXR36762_i (EC 2.1.1.201), encoded by MetaCyc_GHKQ_483_MONOMER.
- H2O + NADP(+) + 6-methoxy-2-octaprenylhydroquinone <=> H(+) + 2-methoxy-6-(all-trans-octaprenyl)phenol + dioxygen + NADPH in the intracellular. MNXR36761_i (EC 1.14.13.-), encoded by MetaCyc_GHKQ_863_MONOMER.
- 2 H(+) + 2 superoxide <=> hydrogen peroxide + dioxygen in the intracellular. superoxide:superoxide oxidoreductase (EC 1.15.1.1), encoded by MetaCyc_GHKQ_1698_MONOMER. KEGG R00275.
- 2 H2O + 4 ferricytochrome c <=> 4 a reduced c-type cytochrome + dioxygen in the intracellular. MNXR61914_i (EC 1.9.3.1), encoded by MetaCyc_GHKQ_1915_MONOMER or MetaCyc_GHKQ_1917_MONOMER or MetaCyc_GHKQ_1918_MONOMER or MetaCyc_GHKQ_2041_MONOMER or MetaCyc_GHKQ_2050_MONOMER or MetaCyc_GHKQ_2053_MONOMER or MetaCyc_GHKQ_3639_MONOMER or MetaCyc_GHKQ_3637_MONOMER.
- H2O + 2 ferricytochrome c + dinitrogen oxide <=> 2 H(+) + 2 a reduced c-type cytochrome + 2 nitric oxide in the intracellular. MNXR62050_i (EC 1.7.2.5), encoded by MetaCyc_GHKQ_2054_MONOMER.
- H2O + nitric oxide + ferricytochrome c <=> 2 H(+) + nitrite + a reduced c-type cytochrome in the intracellular. MNXR62051_i (EC 1.7.2.1), encoded by MetaCyc_GHKQ_3601_MONOMER.
- 3 H(+) + a reduced c-type cytochrome + nitric oxide <=> ferricytochrome c + hydroxylamine in the intracellular. MNXR63083_i (EC 1.7.2.-), no gene assigned.
- H2O + 2 ferricytochrome c + hydroxylamine <=> 5 H(+) + nitrite + 2 a reduced c-type cytochrome in the intracellular. MNXR61976_i (EC 1.7.2.-), no gene assigned.
- H2O + 2 ferricytochrome c + dinitrogen <=> 2 H(+) + 2 a reduced c-type cytochrome + dinitrogen oxide in the intracellular. MNXR62554_i (EC 1.7.2.4), encoded by MetaCyc_GHKQ_2295_MONOMER.
- a reduced c-type cytochrome + an oxidized cytochrome c554 <=> a reduced cytochrome c554 + ferricytochrome c in the intracellular. MNXR63084_i, no gene assigned.
- H2O + 2 an oxidized pseudoazurin + dinitrogen oxide <=> 2 H(+) + a reduced pseudoazurin + 2 nitric oxide in the intracellular. MNXR22275_i (EC 1.7.9.-), encoded by MetaCyc_GHKQ_2054_MONOMER.
- H2O + dinitrogen oxide + a menaquinone <=> 2 nitric oxide + a menaquinol in the intracellular. MNXR62553_i (EC 1.7.5.2), encoded by MetaCyc_GHKQ_2054_MONOMER.
- protoporphyrinogen(2-) + 3 a menaquinone <=> 3 a menaquinol + Protoporphyrin in the intracellular. MNXR63934_i (EC 1.3.5.3), encoded by MetaCyc_GHKQ_19_MONOMER.
- a menaquinol + oxaloacetate <=> a menaquinone + (S)-malate in the intracellular. MNXR52452_i (EC 1.1.5.4), no gene assigned.
- succinate(2-) + a menaquinone <=> a menaquinol + fumarate(2-) in the intracellular. MNXR52112_i (EC 1.3.5.4), encoded by MetaCyc_GHKQ_2261_MONOMER.
- L-canavanine + fumarate(2-) <=> canavaninosuccinate in the intracellular. MNXR22505_i (EC 4.3.2.1), encoded by MetaCyc_GHKQ_267_MONOMER.
- H(+) + canavaninosuccinate + diphosphate(3-) + AMP <=> O-ureidohomoserine + ATP + L-aspartate(1-) in the intracellular. MNXR20784_i (EC 6.3.4.5), encoded by MetaCyc_GHKQ_266_MONOMER.
- an L-amino acid + L-aspartate(1-) <=> a dipetide with aspartate at N-terminal + H2O in the intracellular. MNXR36924_i (EC 3.4.13.21), encoded by MetaCyc_GHKQ_2207_MONOMER.
- dioxygen + dinitrogen <=> 2 nitric oxide in the intracellular. R09996, no gene assigned. KEGG R09996.
- pyruvate + hydroxylamine <=> H2O + pyruvate oxime in the intracellular. MNXR22557_i, no gene assigned.
- L-phenylalanine + 10-formyltetrahydrofolate(2-) + dioxygen <=> L-tyrosine zwitterion + 10-formyltetrahydrofolate-4a-carbinolamine: C20H21N7O8 in the intracellular. RXN-13907, encoded by MetaCyc_GHKQ_2696_MONOMER.
- 2-iminoacetate + C15815 + L-tyrosine zwitterion <=> 4-methyl-5-(2-phosphonatooxyethyl)thiazole(2-) in the intracellular. R07465, encoded by Sden_1774. KEGG R07465.
- 4-methyl-5-(2-phosphonatooxyethyl)thiazole(2-) <=> C15815 + 1-deoxy-D-xylulose 5-phosphate(2-) + L-tyrosine zwitterion in the intracellular. R07464, encoded by Sden_1774 or Sden_1775. KEGG R07464.
- C15814 <=> C15815 in the intracellular. R07462 (EC 2.7.7.73), encoded by Sden_1772. KEGG R07462.
- 1-methylthio-xylulose 5-phosphate: C6H11O7PS + 2 H(+) <=> 1-deoxy-D-xylulose 5-phosphate(2-) + methanethiol in the intracellular. RXN-14007, no gene assigned.
- H(+) + acetate + L-methionine zwitterion <=> methanethiol + O-acetyl-L-homoserine zwitterion in the intracellular. O-acetyl-L-homoserine:methanethiol 3-amino-3-carboxypropyltransferase (EC 2.5.1.49, 4.2.99.10), encoded by MetaCyc_GHKQ_855_MONOMER. KEGG R00651.
- 2 CO(2) + methanethiol + ethene <=> 4-methylthio-2-oxobutanoate + hydroxyl in the intracellular. MNXR62620_i, no gene assigned.
- H(+) + Fe(2+) + hydrogen peroxide <=> Fe(3+) + H2O + hydroxyl in the intracellular. MNXR62621_i, no gene assigned.
- H(+) + 8-oxo-dGTP <=> dGTP(3-) + hydroxyl in the intracellular. MNXR62372_i, no gene assigned.
- H(+) + 8-oxo-GTP <=> GTP + hydroxyl in the intracellular. MNXR62371_i, no gene assigned.
- H2O + dGTP(3-) + an oxidized flavodoxin <=> a reduced flavodoxin + GTP in the intracellular. MNXR24366_i, no gene assigned.
- S-adenosyl-L-methionine + a reduced flavodoxin + a [formate C acetyltransferase]-glycine <=> a [formate C acetyltransferase]-glycin -2-yl radical + a flavodoxin semiquinone + 5'-deoxyadenosine + L-methionine zwitterion in the intracellular. MNXR49917_i (EC 1.97.1.4), encoded by MetaCyc_GHKQ_1474_MONOMER or MetaCyc_GHKQ_2489_MONOMER.
- 2 5'-deoxyadenosine + 2 L-methionine zwitterion + a [lipoyl-carrier protein] N6-lipoyl-L-lysine <=> 2 S-adenosyl-L-methionine + a [lipoyl-carrier protein] N6-octanoyl-L-lysine + 2 hydrogen sulfide in the intracellular. MNXR63990_i (EC 2.8.1.8), encoded by MetaCyc_GHKQ_899_MONOMER.
- ATP + octanoate + lipoylprotein <=> diphosphate(3-) + AMP + a [lipoyl-carrier protein] N6-octanoyl-L-lysine in the intracellular. MNXR63877_i, no gene assigned.
- an octanoyl-[acp] + lipoylprotein <=> a [lipoyl-carrier protein] N6-octanoyl-L-lysine + holo-[acyl-carrier protein] in the intracellular. MNXR63989_i (EC 2.3.1.181), encoded by MetaCyc_GHKQ_900_MONOMER.
- sn-glycerol 3-phosphate(2-) + acyl-[acyl-carrier protein] <=> 1-acyl-sn-glycerol 3-phosphate + holo-[acyl-carrier protein] in the intracellular. acyl-ACP:sn-glycerol-3-phosphate 1-O-acyltransferase (EC 2.3.1.15), encoded by MetaCyc_GHKQ_2372_MONOMER or MetaCyc_GHKQ_3633_MONOMER. KEGG R09380.
- a 1,2-diacylglycerol-3-phosphate + holo-[acyl-carrier protein] <=> 1-acyl-sn-glycerol 3-phosphate + a 2,3,4-saturated fatty acyl-[acp] in the intracellular. MNXR63931_i (EC 2.3.1.51), encoded by MetaCyc_GHKQ_552_MONOMER.
- a 1,2-diacylglycerol-3-phosphate + holo-[acyl-carrier protein] <=> 1-acyl-sn-glycerol 3-phosphate + acyl-[acyl-carrier protein] in the intracellular. acyl-ACP:1-acyl-sn-glycerol-3-phosphate 2-O-acyltransferase (EC 2.3.1.51), encoded by MetaCyc_GHKQ_552_MONOMER. KEGG R09381.
- CO(2) + a 3-oxoacyl-[acp] + holo-[acyl-carrier protein] <=> a malonyl-[acp] + acyl-[acyl-carrier protein] in the intracellular. MNXR61508_i (EC 2.3.1.41), encoded by MetaCyc_GHKQ_1539_MONOMER or MetaCyc_GHKQ_2367_MONOMER or MetaCyc_GHKQ_2728_MONOMER or MetaCyc_GHKQ_1412_MONOMER or MetaCyc_GHKQ_1424_MONOMER or MetaCyc_GHKQ_2371_MONOMER or MetaCyc_GHKQ_2606_MONOMER or MetaCyc_GHKQ_3229_MONOMER or MetaCyc_GHKQ_3230_MONOMER.